A KEGG organism pathway
Organism: Thiomonas intermedia (Prokaryotes > Bacteria > Betaproteobacteria > Thiomonas)
The steps and any description are KEGG's general ones. This genome's genes are matched to them by orthology.

Reaction sequence 1:
1. CO2 + D-Ribulose 1,5-bisphosphate => 3-Phospho-D-glycerate. D-Ribulose 1,5-bisphosphate + CO2 + H2O <=> 2 3-Phospho-D-glycerate (R00024, EC 4.1.1.39). Catalysed by ribulose-bisphosphate carboxylase large chain: Tint_0115, Tint_1655; ribulose-bisphosphate carboxylase small chain: Tint_0116.
2. 3-Phospho-D-glycerate <=> 3-Phospho-D-glyceroyl phosphate. ATP + 3-Phospho-D-glycerate <=> ADP + 3-Phospho-D-glyceroyl phosphate (R01512, EC 2.7.2.3). Catalysed by phosphoglycerate kinase: Tint_0141.
3. 3-Phospho-D-glyceroyl phosphate <=> D-Glyceraldehyde 3-phosphate. D-Glyceraldehyde 3-phosphate + Orthophosphate + NAD+ <=> 3-Phospho-D-glyceroyl phosphate + NADH + H+ (R01061, EC 1.2.1.12). Catalysed by glyceraldehyde 3-phosphate dehydrogenase (phosphorylating): Tint_0140.
4. D-Glyceraldehyde 3-phosphate <=> Glycerone phosphate (R01015, EC 5.3.1.1). Catalysed by triosephosphate isomerase (TIM): Tint_2270.
5. D-Glyceraldehyde 3-phosphate + Glycerone phosphate <=> D-Fructose 1,6-bisphosphate. D-Fructose 1,6-bisphosphate <=> Glycerone phosphate + D-Glyceraldehyde 3-phosphate (R01068, EC 4.1.2.13). Catalysed by fructose-bisphosphate aldolase, class II: Tint_0142; fructose-bisphosphate aldolase / 6-deoxy-5-ketofructose 1-phosphate synthase: Tint_0447.
6. D-Fructose 1,6-bisphosphate => D-Fructose 6-phosphate. D-Fructose 1,6-bisphosphate + H2O <=> D-Fructose 6-phosphate + Orthophosphate (R00762, EC 3.1.3.11). Catalysed by fructose-1,6-bisphosphatase I / sedoheptulose-1,7-bisphosphatase: Tint_0136; fructose-1,6-bisphosphatase I: Tint_1792.
7. D-Fructose 6-phosphate + D-Glyceraldehyde 3-phosphate <=> D-Erythrose 4-phosphate + D-Xylulose 5-phosphate (R01067, EC 2.2.1.1). Catalysed by transketolase: Tint_0138.
8. D-Erythrose 4-phosphate + Glycerone phosphate => Sedoheptulose 1,7-bisphosphate. Sedoheptulose 1,7-bisphosphate <=> Glycerone phosphate + D-Erythrose 4-phosphate (R01829, EC 4.1.2.13). Catalysed by fructose-bisphosphate aldolase, class II: Tint_0142.
9. From the product of step 7: D-Erythrose 4-phosphate + D-Fructose 6-phosphate <=> Sedoheptulose 7-phosphate + D-Glyceraldehyde 3-phosphate. Sedoheptulose 7-phosphate + D-Glyceraldehyde 3-phosphate <=> D-Erythrose 4-phosphate + D-Fructose 6-phosphate (R08575, EC 2.2.1.2). Catalysed by transaldolase: Tint_0133.
10. From the product of step 8: Sedoheptulose 1,7-bisphosphate => Sedoheptulose 7-phosphate. Sedoheptulose 1,7-bisphosphate + H2O <=> Sedoheptulose 7-phosphate + Orthophosphate (R01845, EC 3.1.3.11, 3.1.3.37). Catalysed by fructose-1,6-bisphosphatase I / sedoheptulose-1,7-bisphosphatase: Tint_0136.
11. Sedoheptulose 7-phosphate + D-Glyceraldehyde 3-phosphate <=> D-Ribose 5-phosphate + D-Xylulose 5-phosphate (R01641, EC 2.2.1.1). Catalysed by transketolase: Tint_0138.
12. D-Ribose 5-phosphate <=> D-Ribulose 5-phosphate (R01056, EC 5.3.1.6). Catalysed by ribose 5-phosphate isomerase A: Tint_2313.
13. From the product of step 11: D-Xylulose 5-phosphate <=> D-Ribulose 5-phosphate. D-Ribulose 5-phosphate <=> D-Xylulose 5-phosphate (R01529, EC 5.1.3.1). Catalysed by ribulose-phosphate 3-epimerase: Tint_3122.
14. D-Ribulose 5-phosphate => D-Ribulose 1,5-bisphosphate. ATP + D-Ribulose 5-phosphate <=> ADP + D-Ribulose 1,5-bisphosphate (R01523, EC 2.7.1.19). Catalysed by phosphoribulokinase: Tint_0137.

Reaction sequence 2:
1. alpha-D-Glucose => alpha-D-Glucose 6-phosphate. ATP + alpha-D-Glucose <=> ADP + alpha-D-Glucose 6-phosphate (R01786, EC 2.7.1.2). Catalysed by glucokinase: Tint_0007.
2. alpha-D-Glucose 6-phosphate <=> D-Fructose 6-phosphate (R13199, EC 5.3.1.9). Catalysed by glucose-6-phosphate isomerase: Tint_1091.
3. D-Fructose 6-phosphate => D-Fructose 1,6-bisphosphate. ATP + D-Fructose 6-phosphate <=> ADP + D-Fructose 1,6-bisphosphate (R00756, EC 2.7.1.11). Catalysed by 6-phosphofructokinase 2: Tint_0878.
4. D-Fructose 1,6-bisphosphate <=> Glycerone phosphate + D-Glyceraldehyde 3-phosphate. Reaction R01068 (Tint_0142, Tint_0447), as in step 5 of reaction sequence 1.
5. Glycerone phosphate <=> D-Glyceraldehyde 3-phosphate. Reaction R01015 (Tint_2270), as in step 4 of reaction sequence 1.
6. D-Glyceraldehyde 3-phosphate <=> 3-Phospho-D-glyceroyl phosphate. Reaction R01061 (Tint_0140), as in step 3 of reaction sequence 1.
7. 3-Phospho-D-glyceroyl phosphate <=> 3-Phospho-D-glycerate. Reaction R01512 (Tint_0141), as in step 2 of reaction sequence 1.
8. 3-Phospho-D-glycerate <=> 2-Phospho-D-glycerate. 2-Phospho-D-glycerate <=> 3-Phospho-D-glycerate (R01518, EC 5.4.2.11). Catalysed by 2,3-bisphosphoglycerate-dependent phosphoglycerate mutase: Tint_0736; 2,3-bisphosphoglycerate-dependent phosphoglycerate mutase: Tint_0224.
9. 2-Phospho-D-glycerate <=> Phosphoenolpyruvate. 2-Phospho-D-glycerate <=> Phosphoenolpyruvate + H2O (R00658, EC 4.2.1.11). Catalysed by enolase 1/2/3: Tint_0448, Tint_1710, Tint_2284.
10. Phosphoenolpyruvate => Pyruvate. ATP + Pyruvate <=> ADP + Phosphoenolpyruvate (R00200, EC 2.7.1.40). Catalysed by pyruvate kinase: Tint_0807, Tint_2191.

Reaction sequence 3:
1. Acetyl-CoA + Oxaloacetate <=> Citrate. Citrate + CoA <=> Acetyl-CoA + H2O + Oxaloacetate (R00351, EC 2.3.3.1, 2.3.3.5). Catalysed by citrate synthase: Tint_2335; 2-methylcitrate synthase: Tint_2344.
2. Citrate => Isocitrate. Citrate <=> cis-Aconitate + H2O (R01325, EC 4.2.1.3). Catalysed by aconitate hydratase A / 2-methylisocitrate dehydratase: Tint_2347. Then: Isocitrate <=> cis-Aconitate + H2O (R01900, EC 4.2.1.3). Catalysed by aconitate hydratase A / 2-methylisocitrate dehydratase: Tint_2347. Alternatively: Citrate <=> Isocitrate (R01324, EC 4.2.1.3). Catalysed by aconitate hydratase A / 2-methylisocitrate dehydratase: Tint_2347.
3. Isocitrate => 2-Oxoglutarate. Isocitrate + NADP+ <=> Oxalosuccinate + NADPH + H+ (R01899, EC 1.1.1.42). Catalysed by isocitrate dehydrogenase: Tint_1393. Then: Oxalosuccinate <=> 2-Oxoglutarate + CO2 (R00268, EC 1.1.1.42). Catalysed by isocitrate dehydrogenase: Tint_1393. Alternatively: Isocitrate + NADP+ <=> 2-Oxoglutarate + CO2 + NADPH + H+ (R00267, EC 1.1.1.42). Catalysed by isocitrate dehydrogenase: Tint_1393. Alternatively: Isocitrate + NAD+ <=> 2-Oxoglutarate + CO2 + NADH + H+ (R00709, EC 1.1.1.41). Catalysed by isocitrate dehydrogenase (NAD+): Tint_2512.
4. 2-Oxoglutarate + Enzyme N6-(lipoyl)lysine => [Dihydrolipoyllysine-residue succinyltransferase] S-succinyldihydrolipoyllysine. 2-Oxoglutarate + Thiamin diphosphate <=> 3-Carboxy-1-hydroxypropyl-ThPP + CO2 (R00621, EC 1.2.4.2). Catalysed by 2-oxoglutarate dehydrogenase E1 component: Tint_1344. Then: 3-Carboxy-1-hydroxypropyl-ThPP + Enzyme N6-(lipoyl)lysine <=> [Dihydrolipoyllysine-residue succinyltransferase] S-succinyldihydrolipoyllysine + Thiamin diphosphate (R03316, EC 1.2.4.2). Catalysed by 2-oxoglutarate dehydrogenase E1 component: Tint_1344. Alternatively: 2-Oxoglutarate + Enzyme N6-(lipoyl)lysine <=> [Dihydrolipoyllysine-residue succinyltransferase] S-succinyldihydrolipoyllysine + CO2 (R01700, EC 1.2.4.2). Catalysed by 2-oxoglutarate dehydrogenase E1 component: Tint_1344.
5. [Dihydrolipoyllysine-residue succinyltransferase] S-succinyldihydrolipoyllysine => Succinyl-CoA + Enzyme N6-(dihydrolipoyl)lysine. Succinyl-CoA + Enzyme N6-(dihydrolipoyl)lysine <=> CoA + [Dihydrolipoyllysine-residue succinyltransferase] S-succinyldihydrolipoyllysine (R02570, EC 2.3.1.61). Catalysed by 2-oxoglutarate dehydrogenase E2 component (dihydrolipoamide succinyltransferase): Tint_1345.
6. Enzyme N6-(dihydrolipoyl)lysine => Enzyme N6-(lipoyl)lysine. Enzyme N6-(dihydrolipoyl)lysine + NAD+ <=> Enzyme N6-(lipoyl)lysine + NADH + H+ (R07618, EC 1.8.1.4). Catalysed by dihydrolipoyl dehydrogenase: Tint_0057, Tint_1346, Tint_1808, Tint_2305.
7. Succinyl-CoA <=> Succinate. ATP + Succinate + CoA <=> ADP + Orthophosphate + Succinyl-CoA (R00405, EC 6.2.1.5). Catalysed by succinyl-CoA synthetase alpha subunit: Tint_0803; succinyl-CoA synthetase beta subunit: Tint_0802.
8. Succinate <=> Fumarate. Quinone + Succinate <=> Hydroquinone + Fumarate (R02164, EC 1.3.5.1). Catalysed by succinate dehydrogenase flavoprotein subunit: Tint_2338; succinate dehydrogenase iron-sulfur subunit: Tint_2337; succinate dehydrogenase cytochrome b subunit: Tint_2340; succinate dehydrogenase membrane anchor subunit: Tint_2339.
9. Fumarate <=> (S)-Malate. (S)-Malate <=> Fumarate + H2O (R01082, EC 4.2.1.2). Catalysed by fumarate hydratase, class I: Tint_2072; fumarate hydratase, class II: Tint_1698.
10. (S)-Malate <=> Oxaloacetate. (S)-Malate + NAD+ <=> Oxaloacetate + NADH + H+ (R00342, EC 1.1.1.37). Catalysed by malate dehydrogenase: Tint_2342.

Reaction sequence 4 (genes listed for only part of it):
1. Oxaloacetate + Propanoyl-CoA <=> 2-Methylcitrate. 2-Methylcitrate + CoA <=> Propanoyl-CoA + Oxaloacetate + H2O (R00931, EC 2.3.3.5). Catalysed by 2-methylcitrate synthase: Tint_2344.
2. 2-Methylcitrate => 2-Methyl-trans-aconitate. Reaction R11263. No gene is listed for this step.
3. 2-Methyl-trans-aconitate => (Z)-But-2-ene-1,2,3-tricarboxylate. Reaction R11264. No gene is listed for this step.
  Alternative to steps 2-3: 2-Methylcitrate => (Z)-But-2-ene-1,2,3-tricarboxylate. 2-Methylcitrate <=> (Z)-But-2-ene-1,2,3-tricarboxylate + H2O (R04424, EC 4.2.1.79). Catalysed by 2-methylcitrate dehydratase: Tint_2346.
4. (Z)-But-2-ene-1,2,3-tricarboxylate <=> (2S,3R)-3-Hydroxybutane-1,2,3-tricarboxylate. (2S,3R)-3-Hydroxybutane-1,2,3-tricarboxylate <=> (Z)-But-2-ene-1,2,3-tricarboxylate + H2O (R04425, EC 4.2.1.99). Catalysed by aconitate hydratase A / 2-methylisocitrate dehydratase: Tint_2347.
5. (2S,3R)-3-Hydroxybutane-1,2,3-tricarboxylate <=> Succinate. (2S,3R)-3-Hydroxybutane-1,2,3-tricarboxylate <=> Pyruvate + Succinate (R00409, EC 4.1.3.30). Catalysed by isocitrate/methylisocitrate lyase: Tint_1382; methylisocitrate lyase: Tint_2343.
6. Succinate <=> Fumarate. Reaction R02164 (Tint_2338, Tint_2337, Tint_2340, Tint_2339), as in step 8 of reaction sequence 3.
7. Fumarate <=> (S)-Malate. Reaction R01082 (Tint_2072, Tint_1698), as in step 9 of reaction sequence 3.
8. (S)-Malate <=> Oxaloacetate. Reaction R00342 (Tint_2342), as in step 10 of reaction sequence 3.

Reaction sequence 5:
1. Acetyl-CoA + Oxaloacetate <=> Citrate. Reaction R00351 (Tint_2335, Tint_2344), as in step 1 of reaction sequence 3.
2. Citrate => cis-Aconitate. Reaction R01325 (Tint_2347), as in step 2 of reaction sequence 3.
3. cis-Aconitate => Isocitrate. Reaction R01900 (Tint_2347), as in step 2 of reaction sequence 3.
4. Isocitrate => Glyoxylate. Isocitrate <=> Succinate + Glyoxylate (R00479, EC 4.1.3.1). Catalysed by isocitrate/methylisocitrate lyase: Tint_1382.
5. Acetyl-CoA + Glyoxylate <=> (S)-Malate. (S)-Malate + CoA <=> Acetyl-CoA + H2O + Glyoxylate (R00472, EC 2.3.3.9). Catalysed by malate synthase: Tint_2796.
6. (S)-Malate <=> Oxaloacetate. Reaction R00342 (Tint_2342), as in step 10 of reaction sequence 3.

Reaction sequence 6:
1. beta-D-Glucose 6-phosphate => D-Glucono-1,5-lactone 6-phosphate. beta-D-Glucose 6-phosphate + NADP+ <=> D-Glucono-1,5-lactone 6-phosphate + NADPH + H+ (R02736, EC 1.1.1.363, 1.1.1.49). Catalysed by glucose-6-phosphate 1-dehydrogenase: Tint_1100.
2. D-Glucono-1,5-lactone 6-phosphate => 6-Phospho-D-gluconate. D-Glucono-1,5-lactone 6-phosphate + H2O <=> 6-Phospho-D-gluconate (R02035, EC 3.1.1.31). Catalysed by 6-phosphogluconolactonase: Tint_1099.
3. 6-Phospho-D-gluconate => 2-Dehydro-3-deoxy-6-phospho-D-gluconate. 6-Phospho-D-gluconate <=> 2-Dehydro-3-deoxy-6-phospho-D-gluconate + H2O (R02036, EC 4.2.1.12). Catalysed by phosphogluconate dehydratase: Tint_0008.
4. 2-Dehydro-3-deoxy-6-phospho-D-gluconate <=> D-Glyceraldehyde 3-phosphate + Pyruvate (R05605, EC 4.1.2.14). Catalysed by 2-dehydro-3-deoxyphosphogluconate aldolase / (4S)-4-hydroxy-2-oxoglutarate aldolase: Tint_0009.

Reaction sequence 7:
1. Glycine + Lipoylprotein <=> [Protein]-S8-aminomethyldihydrolipoyllysine + CO2 (R03425, EC 1.4.4.2). Catalysed by glycine cleavage system P protein (glycine dehydrogenase): Tint_2571.
2. [Protein]-S8-aminomethyldihydrolipoyllysine + Tetrahydrofolate <=> Dihydrolipoylprotein + 5,10-Methylenetetrahydrofolate + Ammonia (R04125, EC 2.1.2.10). Catalysed by glycine cleavage system T protein (aminomethyltransferase): Tint_2573.
3. Dihydrolipoylprotein => Lipoylprotein. Dihydrolipoylprotein + NAD+ <=> Lipoylprotein + NADH + H+ (R03815, EC 1.8.1.4). Catalysed by dihydrolipoyl dehydrogenase: Tint_0057, Tint_1346, Tint_1808, Tint_2305.
4. From the substrate of step 2: Glycine + Tetrahydrofolate => Ammonia + 5,10-Methylenetetrahydrofolate. Glycine + Tetrahydrofolate + NAD+ <=> 5,10-Methylenetetrahydrofolate + Ammonia + CO2 + NADH + H+ (R01221, EC 1.4.1.27). Catalysed by glycine cleavage system P protein (glycine dehydrogenase): Tint_2571; dihydrolipoyl dehydrogenase: Tint_0057, Tint_1346, Tint_1808, Tint_2305; glycine cleavage system T protein (aminomethyltransferase): Tint_2573; glycine cleavage system H protein: Tint_2572.

Reaction sequence 8:
1. 3-Phospho-D-glycerate => 3-Phosphonooxypyruvate. 3-Phospho-D-glycerate + NAD+ <=> 3-Phosphonooxypyruvate + NADH + H+ (R01513, EC 1.1.1.95). Catalysed by D-3-phosphoglycerate dehydrogenase / 2-oxoglutarate reductase: Tint_3193.
2. 3-Phosphonooxypyruvate => O-Phospho-L-serine. O-Phospho-L-serine + 2-Oxoglutarate <=> 3-Phosphonooxypyruvate + L-Glutamate (R04173, EC 2.6.1.52). Catalysed by phosphoserine aminotransferase: Tint_1871.
3. O-Phospho-L-serine => L-Serine. O-Phospho-L-serine + H2O <=> L-Serine + Orthophosphate (R00582, EC 3.1.3.3). Catalysed by phosphoserine phosphatase: Tint_1691.

Reaction sequence 9:
1. Acetyl-CoA <=> Acetyl phosphate. Acetyl-CoA + Orthophosphate <=> CoA + Acetyl phosphate (R00230, EC 2.3.1.8). Catalysed by phosphate acetyltransferase: Tint_1147.
2. Acetyl phosphate <=> Acetate. ATP + Acetate <=> ADP + Acetyl phosphate (R00315, EC 2.7.2.1). Catalysed by acetate kinase: Tint_1146.

Reaction sequence 10 (genes listed for only part of it):
1. Glycine => L-Serine. 5,10-Methylenetetrahydrofolate + Glycine + H2O <=> Tetrahydrofolate + L-Serine (R00945, EC 2.1.2.1). Catalysed by glycine hydroxymethyltransferase: Tint_0723.
2. L-Serine => Hydroxypyruvate. Reaction R00588. No gene is listed for this step.
3. Hydroxypyruvate => D-Glycerate. Reaction R01388. No gene is listed for this step.
4. D-Glycerate => 2-Phospho-D-glycerate. D-Glycerate + ATP <=> 2-Phospho-D-glycerate + ADP (R08572, EC 2.7.1.165). Catalysed by glycerate 2-kinase: Tint_2855.
5. 2-Phospho-D-glycerate <=> Phosphoenolpyruvate. Reaction R00658 (Tint_0448, Tint_1710, Tint_2284), as in step 9 of reaction sequence 2.
6. Phosphoenolpyruvate => Oxaloacetate. Orthophosphate + Oxaloacetate <=> H2O + Phosphoenolpyruvate + CO2 (R00345, EC 4.1.1.31). Catalysed by phosphoenolpyruvate carboxylase: Tint_1837.
7. Oxaloacetate <=> (S)-Malate. Reaction R00342 (Tint_2342), as in step 10 of reaction sequence 3.
8. (S)-Malate => L-Malyl-CoA. Reaction R01256. No gene is listed for this step.
9. L-Malyl-CoA <=> Glyoxylate. Reaction R00473. No gene is listed for this step.
10. Glyoxylate => Glycine. Reaction R00588. No gene is listed for this step.

Further reactions:
  Acetyl-CoA => Malonyl-CoA. ATP + Acetyl-CoA + HCO3- <=> ADP + Orthophosphate + Malonyl-CoA (R00742, EC 6.4.1.2). Catalysed by acetyl-CoA carboxylase, biotin carboxylase subunit: Tint_2371; acetyl-CoA carboxylase carboxyl transferase subunit alpha: Tint_0425; acetyl-CoA carboxylase carboxyl transferase subunit beta: Tint_2322; acetyl-CoA carboxylase biotin carboxyl carrier protein: Tint_2370.
  (S)-3-Hydroxybutanoyl-CoA <=> Acetoacetyl-CoA. (S)-3-Hydroxybutanoyl-CoA + NAD+ <=> Acetoacetyl-CoA + NADH + H+ (R01975, EC 1.1.1.35). Catalysed by 3-hydroxyacyl-CoA dehydrogenase: Tint_1595, Tint_2601.
  Acetoacetyl-CoA <=> Acetyl-CoA. 2 Acetyl-CoA <=> CoA + Acetoacetyl-CoA (R00238, EC 2.3.1.16, 2.3.1.9). Catalysed by acetyl-CoA C-acetyltransferase: Tint_1316, Tint_1594, Tint_2730.
  Pyruvate => Phosphoenolpyruvate. ATP + Pyruvate + H2O <=> AMP + Phosphoenolpyruvate + Orthophosphate (R00199, EC 2.7.9.2). Catalysed by pyruvate, water dikinase: Tint_0437, Tint_2122.
  Acetoacetyl-CoA <=> (R)-3-Hydroxybutanoyl-CoA. (R)-3-Hydroxybutanoyl-CoA + NADP+ <=> Acetoacetyl-CoA + NADPH + H+ (R01977, EC 1.1.1.36). Catalysed by acetoacetyl-CoA reductase: Tint_1317.
  D-Ribulose 1,5-bisphosphate => 2-Phosphoglycolate + 3-Phospho-D-glycerate. D-Ribulose 1,5-bisphosphate + Oxygen <=> 3-Phospho-D-glycerate + 2-Phosphoglycolate (R03140, EC 4.1.1.39). Catalysed by ribulose-bisphosphate carboxylase large chain: Tint_0115, Tint_1655; ribulose-bisphosphate carboxylase small chain: Tint_0116.
  beta-D-Glucose 6-phosphate => D-Glucono-1,5-lactone 6-phosphate. beta-D-Glucose 6-phosphate + NAD+ <=> D-Glucono-1,5-lactone 6-phosphate + NADH + H+ (R10907, EC 1.1.1.363). Catalysed by glucose-6-phosphate 1-dehydrogenase: Tint_1100.
  Acetate => Acetyl-CoA. ATP + Acetate + CoA <=> AMP + Diphosphate + Acetyl-CoA (R00235, EC 6.2.1.1). Catalysed by acetyl-CoA synthetase: Tint_0943, Tint_2070.
  10-Formyltetrahydrofolate => 5,10-Methenyltetrahydrofolate. 5,10-Methenyltetrahydrofolate + H2O <=> 10-Formyltetrahydrofolate + H+ (R01655, EC 3.5.4.9). Catalysed by methylenetetrahydrofolate dehydrogenase (NADP+) / methenyltetrahydrofolate cyclohydrolase: Tint_2310.
  5,10-Methenyltetrahydrofolate => 5,10-Methylenetetrahydrofolate. 5,10-Methylenetetrahydrofolate + NADP+ <=> 5,10-Methenyltetrahydrofolate + NADPH (R01220, EC 1.5.1.5). Catalysed by methylenetetrahydrofolate dehydrogenase (NADP+) / methenyltetrahydrofolate cyclohydrolase: Tint_2310.
  5,10-Methylenetetrahydrofolate => 5-Methyltetrahydrofolate. 5-Methyltetrahydrofolate + NAD+ <=> 5,10-Methylenetetrahydrofolate + NADH + H+ (R07168, EC 1.5.1.54). Catalysed by methylenetetrahydrofolate reductase (NADH): Tint_2218.
  Propanoyl-CoA => Propenoyl-CoA. Electron-transferring flavoprotein + Propanoyl-CoA <=> Reduced electron-transferring flavoprotein + Propenoyl-CoA (R04432, EC 1.3.8.1). Catalysed by butyryl-CoA dehydrogenase: Tint_2729.
  3-Oxopropanoate => Acetyl-CoA. 3-Oxopropanoate + CoA + NAD+ <=> Acetyl-CoA + CO2 + NADH + H+ (R00705, EC 1.2.1.18, 1.2.1.27). Catalysed by malonate-semialdehyde dehydrogenase (acetylating) / methylmalonate-semialdehyde dehydrogenase: Tint_0732.
  3-Oxopropanoate => Acetyl-CoA. 3-Oxopropanoate + CoA + NADP+ <=> Acetyl-CoA + CO2 + NADPH + H+ (R00706, EC 1.2.1.18). Catalysed by malonate-semialdehyde dehydrogenase (acetylating) / methylmalonate-semialdehyde dehydrogenase: Tint_0732.
  (S)-Malate <=> Pyruvate + CO2. (S)-Malate + NADP+ <=> Pyruvate + CO2 + NADPH + H+ (R00216, EC 1.1.1.40). Catalysed by malate dehydrogenase (oxaloacetate-decarboxylating)(NADP+): Tint_0097.
  L-Serine => O-Acetyl-L-serine. L-Serine + Acetyl-CoA <=> O-Acetyl-L-serine + CoA (R00586, EC 2.3.1.30). Catalysed by serine O-acetyltransferase: Tint_0994, Tint_2149.
  D-Ribose 5-phosphate <=> 5-Phospho-alpha-D-ribose 1-diphosphate. ATP + D-Ribose 5-phosphate <=> AMP + 5-Phospho-alpha-D-ribose 1-diphosphate (R01049, EC 2.7.6.1). Catalysed by ribose-phosphate pyrophosphokinase: Tint_0347.
  2-Oxoglutarate <=> L-Glutamate. L-Glutamate + NADP+ + H2O <=> 2-Oxoglutarate + Ammonia + NADPH + H+ (R00248, EC 1.4.1.3). Catalysed by glutamate dehydrogenase (NAD(P)+): Tint_2868.
  D-Glyceraldehyde => D-Glycerate. D-Glyceraldehyde + H2O + Oxidized ferredoxin <=> D-Glycerate + H+ + Reduced ferredoxin (R08571, EC 1.2.7.5). Catalysed by aldehyde:ferredoxin oxidoreductase: Tint_2646.
  Pyruvate => Acetyl-CoA. Pyruvate + CoA + NAD+ <=> Acetyl-CoA + CO2 + NADH + H+ (R00209, EC 1.2.1.104). Catalysed by pyruvate dehydrogenase E1 component subunit alpha: Tint_0441; pyruvate dehydrogenase E1 component subunit beta: Tint_0442; pyruvate dehydrogenase E1 component: Tint_2307; dihydrolipoyl dehydrogenase: Tint_0057, Tint_1346, Tint_1808, Tint_2305; pyruvate dehydrogenase E2 component (dihydrolipoyllysine-residue acetyltransferase): Tint_0443, Tint_2306.
  Butanoyl-CoA => Crotonoyl-CoA. Butanoyl-CoA + FAD <=> FADH2 + Crotonoyl-CoA (R01175, EC 1.3.8.1). Catalysed by butyryl-CoA dehydrogenase: Tint_2729.
  (S)-3-Hydroxybutanoyl-CoA <=> Acetoacetyl-CoA. (S)-3-Hydroxybutanoyl-CoA + NADP+ <=> Acetoacetyl-CoA + NADPH + H+ (R01976, EC 1.1.1.157). Catalysed by 3-hydroxybutyryl-CoA dehydrogenase: Tint_3007.
  2-Oxoglutarate => Succinyl-CoA. 2-Oxoglutarate + CoA + NAD+ <=> Succinyl-CoA + CO2 + NADH + H+ (R08549, EC 1.2.1.105). Catalysed by 2-oxoglutarate dehydrogenase E1 component: Tint_1344; dihydrolipoyl dehydrogenase: Tint_0057, Tint_1346, Tint_1808, Tint_2305; 2-oxoglutarate dehydrogenase E2 component (dihydrolipoamide succinyltransferase): Tint_1345.
  alpha-D-Glucose 6-phosphate <=> beta-D-Fructose 6-phosphate (R02740, EC 5.3.1.9). Catalysed by glucose-6-phosphate isomerase: Tint_1091.
  L-Serine => Ammonia + Pyruvate. L-Serine <=> Pyruvate + Ammonia (R00220, EC 4.3.1.17, 4.3.1.19). Catalysed by L-serine dehydratase: Tint_2569; threonine dehydratase: Tint_2844.
  Formate => CO2. Formate + NAD+ <=> H+ + CO2 + NADH (R00519, EC 1.17.1.9). Catalysed by formate dehydrogenase major subunit: Tint_0005, Tint_2960; formate dehydrogenase iron-sulfur subunit: Tint_2959; formate dehydrogenase subunit gamma: Tint_2957; formate dehydrogenase beta subunit: Tint_0004.

This pathway is Carbon metabolism - Thiomonas intermedia.
KEGG pathway tin01200
Class: Pathway map

Carbon metabolism is the most basic aspect of life. This map presents an overall view of central carbon metabolism, where the number of carbons is shown for each compound denoted by a circle, excluding a cofactor (CoA, CoM, THF, or THMPT) that is replaced by an asterisk. The map contains carbon utilization pathways of glycolysis (map00010), pentose phosphate pathway (map00030), and citrate cycle (map00020), and six known carbon fixation pathways (map00710 and map00720) as well as some pathways of methane metabolism (map00680). The six carbon fixation pathways are: (1) reductive pentose phosphate cycle (Calvin cycle) in plants and cyanobacteria that perform oxygenic photosynthesis, (2) reductive citrate cycle in photosynthetic green sulfur bacteria and some chemolithoautotrophs, (3) 3-hydroxypropionate bi-cycle in photosynthetic green nonsulfur bacteria, two variants of 4-hydroxybutyrate pathways in Crenarchaeota called (4) hydroxypropionate-hydroxybutyrate cycle and (5) dicarboxylate-hydroxybutyrate cycle, and (6) reductive acetyl-CoA pathway in methanogenic bacteria.

Modules complete in this genome:
  Serine biosynthesis, glycerate-3P => serine (M00020)
  Citrate cycle, first carbon oxidation, oxaloacetate => 2-oxoglutarate (M00010)
  Citrate cycle, second carbon oxidation, 2-oxoglutarate => oxaloacetate (M00011)
  Glyoxylate cycle (M00012)
  Glycolysis, core module involving three-carbon compounds (M00002)
  PRPP biosynthesis, ribose-5P => PRPP (M00005)
  Glycolysis (Embden-Meyerhof pathway), glucose => pyruvate (M00001)
  Pentose phosphate pathway, non-oxidative phase, fructose-6P => ribose-5P (M00007)
  Entner-Doudoroff pathway, glucose-6P => glyceraldehyde-3P + pyruvate (M00008)
  Citrate cycle (TCA cycle, Krebs cycle) (M00009)
  Glycine cleavage system (M00621)
  Phosphate acetyltransferase-acetate kinase pathway, acetyl-CoA => acetate (M00579)
  CAM (Crassulacean acid metabolism), dark (M00168)
  Pyruvate oxidation, pyruvate => acetyl-CoA (M00307)
  Reductive pentose phosphate cycle (Calvin cycle) (M00165)
  Methylcitrate cycle (M00982)
